A KEGG organism pathway
Organism: Cytobacillus oceanisediminis (Prokaryotes > Bacteria > Bacilli > Cytobacillus) (part 2 of 8)
Genes are placed on KEGG's reference pathway by orthology. The organism may not use every step.

[Reaction sequence 7]
10) 1-(5'-Phosphoribosyl)-5-amino-4-imidazolecarboxamide <=> 1-(5'-Phosphoribosyl)-5-formamido-4-imidazolecarboxamide. 10-Formyltetrahydrofolate + 1-(5'-Phosphoribosyl)-5-amino-4-imidazolecarboxamide <=> Tetrahydrofolate + 1-(5'-Phosphoribosyl)-5-formamido-4-imidazolecarboxamide (R04560, EC 2.1.2.3). Catalysed by phosphoribosylaminoimidazolecarboxamide formyltransferase / IMP cyclohydrolase: purH (A361_01900).
11) 1-(5'-Phosphoribosyl)-5-formamido-4-imidazolecarboxamide <=> IMP. IMP + H2O <=> 1-(5'-Phosphoribosyl)-5-formamido-4-imidazolecarboxamide (R01127, EC 3.5.4.10). Catalysed by phosphoribosylaminoimidazolecarboxamide formyltransferase / IMP cyclohydrolase: purH.

[Reaction sequence 8]
1) L-Methionine <=> S-Adenosyl-L-methionine. Orthophosphate + Diphosphate + S-Adenosyl-L-methionine <=> ATP + L-Methionine + H2O (R00177, EC 2.5.1.6). Catalysed by S-adenosylmethionine synthetase: A361_22755.
2) S-Adenosyl-L-methionine <=> S-Adenosylmethioninamine. S-Adenosyl-L-methionine + H+ <=> S-Adenosylmethioninamine + CO2 (R00178, EC 4.1.1.50). Catalysed by S-adenosylmethionine decarboxylase: A361_13410, A361_22120.
3) S-Adenosylmethioninamine <=> 5'-Methylthioadenosine. S-Adenosylmethioninamine + Putrescine <=> 5'-Methylthioadenosine + Spermidine (R01920, EC 2.5.1.16). Catalysed by spermidine synthase: A361_26215.
4) 5'-Methylthioadenosine <=> 5-Methylthio-D-ribose. 5'-Methylthioadenosine + H2O <=> Adenine + 5-Methylthio-D-ribose (R01401, EC 3.2.2.9). Catalysed by adenosylhomocysteine nucleosidase: A361_17180, A361_21335.
5) 5-Methylthio-D-ribose <=> S-Methyl-5-thio-D-ribose 1-phosphate. ATP + 5-Methylthio-D-ribose <=> ADP + S-Methyl-5-thio-D-ribose 1-phosphate (R04143, EC 2.7.1.100). Catalysed by 5-methylthioribose kinase: A361_05120.
  Alternative to steps 4-5: 5'-Methylthioadenosine <=> S-Methyl-5-thio-D-ribose 1-phosphate. 5'-Methylthioadenosine + Orthophosphate <=> Adenine + S-Methyl-5-thio-D-ribose 1-phosphate (R01402, EC 2.4.2.28). Catalysed by purine-nucleoside/S-methyl-5'-thioadenosine phosphorylase / adenosine deaminase: A361_09270.
6) S-Methyl-5-thio-D-ribose 1-phosphate <=> S-Methyl-5-thio-D-ribulose 1-phosphate (R04420, EC 5.3.1.23). Catalysed by methylthioribose-1-phosphate isomerase: A361_05125.
7) S-Methyl-5-thio-D-ribulose 1-phosphate <=> 2,3-Diketo-5-methylthiopentyl-1-phosphate. S-Methyl-5-thio-D-ribulose 1-phosphate <=> 2,3-Diketo-5-methylthiopentyl-1-phosphate + H2O (R07392, EC 4.2.1.109). Catalysed by methylthioribulose-1-phosphate dehydratase: mtnB (A361_08455).
8) 2,3-Diketo-5-methylthiopentyl-1-phosphate <=> 2-Hydroxy-3-keto-5-methylthiopentenyl-1-phosphate (R07393, EC 5.3.2.5). Catalysed by 2,3-diketo-5-methylthiopentyl-1-phosphate enolase: mtnW (A361_08445).
9) 2-Hydroxy-3-keto-5-methylthiopentenyl-1-phosphate <=> 1,2-Dihydroxy-5-(methylthio)pent-1-en-3-one. 2-Hydroxy-3-keto-5-methylthiopentenyl-1-phosphate + H2O <=> 1,2-Dihydroxy-5-(methylthio)pent-1-en-3-one + Orthophosphate (R07394, EC 3.1.3.87). Catalysed by 2-hydroxy-3-keto-5-methylthiopentenyl-1-phosphate phosphatase: mtnX (A361_08450), A361_12740.
10) 1,2-Dihydroxy-5-(methylthio)pent-1-en-3-one <=> 4-Methylthio-2-oxobutanoic acid. 1,2-Dihydroxy-5-(methylthio)pent-1-en-3-one + Oxygen <=> 4-Methylthio-2-oxobutanoic acid + Formate (R07364, EC 1.13.11.54). Catalysed by 1,2-dihydroxy-3-keto-5-methylthiopentene dioxygenase: A361_08460.
11) 4-Methylthio-2-oxobutanoic acid => L-Methionine. L-Glutamine + 4-Methylthio-2-oxobutanoic acid <=> 2-Oxoglutaramate + L-Methionine (R12507, EC 2.6.1.117). Catalysed by L-glutamine---4-(methylsulfanyl)-2-oxobutanoate aminotransferase: A361_08440.

[Reaction sequence 9]
1) alpha-D-Glucose <=> alpha-D-Glucose 6-phosphate. ATP + alpha-D-Glucose <=> ADP + alpha-D-Glucose 6-phosphate (R01786, EC 2.7.1.2). Catalysed by glucokinase: A361_11230, A361_20835.
2) alpha-D-Glucose 6-phosphate <=> D-Fructose 6-phosphate. Reaction R13199 (A361_23405), as in step 9 of reaction sequence 5.
3) D-Fructose 6-phosphate <=> D-Fructose 1,6-bisphosphate. ATP + D-Fructose 6-phosphate <=> ADP + D-Fructose 1,6-bisphosphate (R00756, EC 2.7.1.11). Catalysed by 6-phosphofructokinase 1: A361_22215.
4) D-Fructose 1,6-bisphosphate <=> Glycerone phosphate + D-Glyceraldehyde 3-phosphate (R01068, EC 4.1.2.13). Catalysed by fructose-bisphosphate aldolase, class II: A361_26045.
5) Glycerone phosphate <=> D-Glyceraldehyde 3-phosphate. D-Glyceraldehyde 3-phosphate <=> Glycerone phosphate (R01015, EC 5.3.1.1). Catalysed by triosephosphate isomerase (TIM): tpiA (A361_24220).
6) D-Glyceraldehyde 3-phosphate <=> 3-Phospho-D-glyceroyl phosphate. D-Glyceraldehyde 3-phosphate + Orthophosphate + NAD+ <=> 3-Phospho-D-glyceroyl phosphate + NADH + H+ (R01061, EC 1.2.1.12, 1.2.1.59). Catalysed by glyceraldehyde 3-phosphate dehydrogenase (phosphorylating): A361_24230; glyceraldehyde-3-phosphate dehydrogenase (NAD(P)+) (phosphorylating): A361_22125. Alternatively: D-Glyceraldehyde 3-phosphate + Orthophosphate + NADP+ <=> 3-Phospho-D-glyceroyl phosphate + NADPH + H+ (R01063, EC 1.2.1.59). Catalysed by glyceraldehyde-3-phosphate dehydrogenase (NAD(P)+) (phosphorylating): A361_22125.
7) 3-Phospho-D-glyceroyl phosphate <=> 3-Phospho-D-glycerate. ATP + 3-Phospho-D-glycerate <=> ADP + 3-Phospho-D-glyceroyl phosphate (R01512, EC 2.7.2.3). Catalysed by phosphoglycerate kinase: pgk (A361_24225).
8) 3-Phospho-D-glycerate <=> 2-Phospho-D-glycerate. 2-Phospho-D-glycerate <=> 3-Phospho-D-glycerate (R01518, EC 5.4.2.11, 5.4.2.12). Catalysed by 2,3-bisphosphoglycerate-dependent phosphoglycerate mutase: A361_20005; 2,3-bisphosphoglycerate-independent phosphoglycerate mutase: A361_24215; 2,3-bisphosphoglycerate-dependent phosphoglycerate mutase: A361_04945.
9) 2-Phospho-D-glycerate <=> Phosphoenolpyruvate. 2-Phospho-D-glycerate <=> Phosphoenolpyruvate + H2O (R00658, EC 4.2.1.11). Catalysed by enolase 1/2/3: eno (A361_24210).
10) Phosphoenolpyruvate <=> Pyruvate. ATP + Pyruvate <=> ADP + Phosphoenolpyruvate (R00200, EC 2.7.1.40). Catalysed by pyruvate kinase: A361_22210.

[Reaction sequence 10]
1) 5-Phospho-alpha-D-ribose 1-diphosphate <=> 1-(5-Phospho-D-ribosyl)-ATP. 1-(5-Phospho-D-ribosyl)-ATP + Diphosphate <=> ATP + 5-Phospho-alpha-D-ribose 1-diphosphate (R01071, EC 2.4.2.17). Catalysed by ATP phosphoribosyltransferase: A361_24380; ATP phosphoribosyltransferase regulatory subunit: A361_24385.
2) 1-(5-Phospho-D-ribosyl)-ATP <=> Phosphoribosyl-AMP. 1-(5-Phospho-D-ribosyl)-ATP + H2O <=> Phosphoribosyl-AMP + Diphosphate (R04035, EC 3.6.1.31). Catalysed by phosphoribosyl-AMP cyclohydrolase / phosphoribosyl-ATP pyrophosphohydrolase: A361_24350.
3) Phosphoribosyl-AMP <=> 5-(5-Phospho-D-ribosylaminoformimino)-1-(5-phosphoribosyl)-imidazole-4-carboxamide. Phosphoribosyl-AMP + H2O <=> 5-(5-Phospho-D-ribosylaminoformimino)-1-(5-phosphoribosyl)-imidazole-4-carboxamide (R04037, EC 3.5.4.19). Catalysed by phosphoribosyl-AMP cyclohydrolase / phosphoribosyl-ATP pyrophosphohydrolase: A361_24350.
4) 5-(5-Phospho-D-ribosylaminoformimino)-1-(5-phosphoribosyl)-imidazole-4-carboxamide <=> N-(5'-Phospho-D-1'-ribulosylformimino)-5-amino-1-(5''-phospho-D-ribosyl)-4-imidazolecarboxamide (R04640, EC 5.3.1.16). Catalysed by phosphoribosylformimino-5-aminoimidazole carboxamide ribotide isomerase: A361_24360.
5) N-(5'-Phospho-D-1'-ribulosylformimino)-5-amino-1-(5''-phospho-D-ribosyl)-4-imidazolecarboxamide <=> D-erythro-1-(Imidazol-4-yl)glycerol 3-phosphate. N-(5'-Phospho-D-1'-ribulosylformimino)-5-amino-1-(5''-phospho-D-ribosyl)-4-imidazolecarboxamide + L-Glutamine <=> D-erythro-1-(Imidazol-4-yl)glycerol 3-phosphate + 1-(5'-Phosphoribosyl)-5-amino-4-imidazolecarboxamide + L-Glutamate (R04558, EC 4.3.2.10). Catalysed by imidazole glycerol-phosphate synthase subunit HisF: A361_24355; imidazole glycerol-phosphate synthase subunit HisH: hisH (A361_24365).
6) D-erythro-1-(Imidazol-4-yl)glycerol 3-phosphate <=> 3-(Imidazol-4-yl)-2-oxopropyl phosphate. D-erythro-1-(Imidazol-4-yl)glycerol 3-phosphate <=> 3-(Imidazol-4-yl)-2-oxopropyl phosphate + H2O (R03457, EC 4.2.1.19). Catalysed by imidazoleglycerol-phosphate dehydratase: A361_24370.
7) 3-(Imidazol-4-yl)-2-oxopropyl phosphate <=> L-Histidinol phosphate. L-Histidinol phosphate + 2-Oxoglutarate <=> 3-(Imidazol-4-yl)-2-oxopropyl phosphate + L-Glutamate (R03243, EC 2.6.1.9). Catalysed by histidinol-phosphate aminotransferase: A361_12145, A361_19440.
8) L-Histidinol phosphate <=> L-Histidinol. L-Histidinol phosphate + H2O <=> L-Histidinol + Orthophosphate (R03013, EC 3.1.3.15). Catalysed by histidinol-phosphatase (PHP family): A361_19680, A361_22405.
9) L-Histidinol <=> L-Histidinal. L-Histidinol + NAD+ <=> L-Histidinal + NADH + H+ (R03012, EC 1.1.1.23). Catalysed by histidinol dehydrogenase: A361_24375.
10) L-Histidinal <=> L-Histidine. L-Histidinal + H2O + NAD+ <=> L-Histidine + NADH + H+ (R01163, EC 1.1.1.23). Catalysed by histidinol dehydrogenase: A361_24375.

[Reaction sequence 11]
1) L-Aspartate <=> 4-Phospho-L-aspartate. ATP + L-Aspartate <=> ADP + 4-Phospho-L-aspartate (R00480, EC 2.7.2.4). Catalysed by aspartate kinase: A361_02195, A361_09990, A361_21955.
2) 4-Phospho-L-aspartate <=> L-Aspartate 4-semialdehyde. L-Aspartate 4-semialdehyde + Orthophosphate + NADP+ <=> 4-Phospho-L-aspartate + NADPH + H+ (R02291, EC 1.2.1.11). Catalysed by aspartate-semialdehyde dehydrogenase: A361_09985.
3) L-Aspartate 4-semialdehyde <=> (2S,4S)-4-Hydroxy-2,3,4,5-tetrahydrodipicolinate. L-Aspartate 4-semialdehyde + Pyruvate <=> (2S,4S)-4-Hydroxy-2,3,4,5-tetrahydrodipicolinate + H2O (R10147, EC 4.3.3.7). Catalysed by 4-hydroxy-tetrahydrodipicolinate synthase: A361_09995, A361_24310.
4) (2S,4S)-4-Hydroxy-2,3,4,5-tetrahydrodipicolinate <=> 2,3,4,5-Tetrahydrodipicolinate. 2,3,4,5-Tetrahydrodipicolinate + NAD+ + H2O <=> (2S,4S)-4-Hydroxy-2,3,4,5-tetrahydrodipicolinate + NADH + H+ (R04198, EC 1.17.1.8). Catalysed by 4-hydroxy-tetrahydrodipicolinate reductase: A361_19345. Alternatively: 2,3,4,5-Tetrahydrodipicolinate + NADP+ + H2O <=> (2S,4S)-4-Hydroxy-2,3,4,5-tetrahydrodipicolinate + NADPH + H+ (R04199, EC 1.17.1.8). Catalysed by 4-hydroxy-tetrahydrodipicolinate reductase: A361_19345.
5) 2,3,4,5-Tetrahydrodipicolinate <=> N-Acetyl-L-2-amino-6-oxopimelate. 2,3,4,5-Tetrahydrodipicolinate + Acetyl-CoA + H2O <=> N-Acetyl-L-2-amino-6-oxopimelate + CoA (R04364, EC 2.3.1.89). Catalysed by tetrahydrodipicolinate N-acetyltransferase: A361_08735.
6) N-Acetyl-L-2-amino-6-oxopimelate <=> N6-Acetyl-LL-2,6-diaminoheptanedioate. N6-Acetyl-LL-2,6-diaminoheptanedioate + 2-Oxoglutarate <=> N-Acetyl-L-2-amino-6-oxopimelate + L-Glutamate (R04467, EC 2.6.1.-). Catalysed by aminotransferase: A361_08620.
7) N6-Acetyl-LL-2,6-diaminoheptanedioate <=> LL-2,6-Diaminoheptanedioate. N6-Acetyl-LL-2,6-diaminoheptanedioate + H2O <=> Acetate + LL-2,6-Diaminoheptanedioate (R02733, EC 3.5.1.47). Catalysed by N-acetyldiaminopimelate deacetylase: A361_08740.
8) LL-2,6-Diaminoheptanedioate <=> meso-2,6-Diaminoheptanedioate (R02735, EC 5.1.1.7). Catalysed by diaminopimelate epimerase: A361_18420.
9) meso-2,6-Diaminoheptanedioate <=> L-Lysine. meso-2,6-Diaminoheptanedioate <=> L-Lysine + CO2 (R00451, EC 4.1.1.20). Catalysed by diaminopimelate decarboxylase: A361_19790.

[Reaction sequence 12]
1) GTP <=> 2,5-Diamino-6-(5-phospho-D-ribosylamino)pyrimidin-4(3H)-one. GTP + 4 H2O <=> Formate + 2,5-Diamino-6-(5-phospho-D-ribosylamino)pyrimidin-4(3H)-one + 2 Orthophosphate (R00425, EC 3.5.4.25). Catalysed by 3,4-dihydroxy 2-butanone 4-phosphate synthase / GTP cyclohydrolase II: A361_18440.
2) 2,5-Diamino-6-(5-phospho-D-ribosylamino)pyrimidin-4(3H)-one <=> 5-Amino-6-(5'-phosphoribosylamino)uracil. 2,5-Diamino-6-(5-phospho-D-ribosylamino)pyrimidin-4(3H)-one + H2O <=> 5-Amino-6-(5'-phosphoribosylamino)uracil + Ammonia (R03459, EC 3.5.4.26). Catalysed by diaminohydroxyphosphoribosylaminopyrimidine deaminase / 5-amino-6-(5-phosphoribosylamino)uracil reductase: A361_18450.
3) 5-Amino-6-(5'-phosphoribosylamino)uracil <=> 5-Amino-6-(5'-phospho-D-ribitylamino)uracil. 5-Amino-6-(5'-phospho-D-ribitylamino)uracil + NADP+ <=> 5-Amino-6-(5'-phosphoribosylamino)uracil + NADPH + H+ (R03458, EC 1.1.1.193). Catalysed by diaminohydroxyphosphoribosylaminopyrimidine deaminase / 5-amino-6-(5-phosphoribosylamino)uracil reductase: A361_18450.
4) 5-Amino-6-(5'-phospho-D-ribitylamino)uracil <=> 5-Amino-6-(1-D-ribitylamino)uracil. 5-Amino-6-(5'-phospho-D-ribitylamino)uracil + H2O <=> 5-Amino-6-(1-D-ribitylamino)uracil + Orthophosphate (R07280, EC 3.1.3.104). Catalysed by 5-amino-6-(5-phospho-D-ribitylamino)uracil phosphatase: A361_07345, A361_13375.
5) New starting compound: D-Ribulose 5-phosphate <=> L-3,4-Dihydroxybutan-2-one 4-phosphate. D-Ribulose 5-phosphate <=> L-3,4-Dihydroxybutan-2-one 4-phosphate + Formate (R07281, EC 4.1.99.12). Catalysed by 3,4-dihydroxy 2-butanone 4-phosphate synthase / GTP cyclohydrolase II: A361_18440.
6) 5-Amino-6-(1-D-ribitylamino)uracil + L-3,4-Dihydroxybutan-2-one 4-phosphate <=> 6,7-Dimethyl-8-(D-ribityl)lumazine. 5-Amino-6-(1-D-ribitylamino)uracil + L-3,4-Dihydroxybutan-2-one 4-phosphate <=> 6,7-Dimethyl-8-(D-ribityl)lumazine + 2 H2O + Orthophosphate (R04457, EC 2.5.1.78). Catalysed by 6,7-dimethyl-8-ribityllumazine synthase: ribH (A361_18435).
7) 6,7-Dimethyl-8-(D-ribityl)lumazine <=> Riboflavin. 2 6,7-Dimethyl-8-(D-ribityl)lumazine <=> Riboflavin + 5-Amino-6-(1-D-ribitylamino)uracil (R00066, EC 2.5.1.9). Catalysed by riboflavin synthase: A361_18445.
8) Riboflavin <=> FMN. ATP + Riboflavin <=> ADP + FMN (R00549, EC 2.7.1.26). Catalysed by riboflavin kinase / FMN adenylyltransferase: A361_09940.
9) FMN <=> FAD. ATP + FMN <=> Diphosphate + FAD (R00161, EC 2.7.7.2). Catalysed by riboflavin kinase / FMN adenylyltransferase: A361_09940.

[Reaction sequence 13]
1) Oxaloacetate <=> Phosphoenolpyruvate. ATP + Oxaloacetate <=> ADP + Phosphoenolpyruvate + CO2 (R00341, EC 4.1.1.49). Catalysed by phosphoenolpyruvate carboxykinase (ATP): A361_22765.
2) Phosphoenolpyruvate <=> 2-Phospho-D-glycerate. Reaction R00658 (eno), as in step 9 of reaction sequence 9.
3) 2-Phospho-D-glycerate <=> 3-Phospho-D-glycerate. Reaction R01518 (A361_20005, A361_24215, A361_04945), as in step 8 of reaction sequence 9.
4) 3-Phospho-D-glycerate <=> 3-Phospho-D-glyceroyl phosphate. Reaction R01512 (pgk), as in step 7 of reaction sequence 9.
5) 3-Phospho-D-glyceroyl phosphate <=> D-Glyceraldehyde 3-phosphate. Reaction R01061 (A361_24230, A361_22125), as in step 6 of reaction sequence 9. Alternatively: Reaction R01063 (A361_22125), as in step 6 of reaction sequence 9.
6) D-Glyceraldehyde 3-phosphate <=> Glycerone phosphate. Reaction R01015 (tpiA), as in step 5 of reaction sequence 9.
7) Glycerone phosphate + D-Glyceraldehyde 3-phosphate <=> D-Fructose 1,6-bisphosphate. Reaction R01068 (A361_26045), as in step 4 of reaction sequence 9.
8) D-Fructose 1,6-bisphosphate <=> D-Fructose 6-phosphate. D-Fructose 1,6-bisphosphate + H2O <=> D-Fructose 6-phosphate + Orthophosphate (R00762, EC 3.1.3.11). Catalysed by fructose-1,6-bisphosphatase II: glpX (A361_26030).

[Reaction sequence 14]
1) Chorismate <=> Isochorismate (R01717, EC 5.4.4.2). Catalysed by menaquinone-specific isochorismate synthase: A361_22885.
2) Isochorismate <=> 2-Succinyl-5-enolpyruvyl-6-hydroxy-3-cyclohexene-1-carboxylate. Isochorismate + 2-Oxoglutarate <=> 2-Succinyl-5-enolpyruvyl-6-hydroxy-3-cyclohexene-1-carboxylate + CO2 (R08165, EC 2.2.1.9). Catalysed by 2-succinyl-5-enolpyruvyl-6-hydroxy-3-cyclohexene-1-carboxylate synthase: A361_22880.
3) 2-Succinyl-5-enolpyruvyl-6-hydroxy-3-cyclohexene-1-carboxylate <=> (1R,6R)-6-Hydroxy-2-succinylcyclohexa-2,4-diene-1-carboxylate. 2-Succinyl-5-enolpyruvyl-6-hydroxy-3-cyclohexene-1-carboxylate <=> (1R,6R)-6-Hydroxy-2-succinylcyclohexa-2,4-diene-1-carboxylate + Pyruvate (R08166, EC 4.2.99.20). Catalysed by 2-succinyl-6-hydroxy-2,4-cyclohexadiene-1-carboxylate synthase: A361_22875.
4) (1R,6R)-6-Hydroxy-2-succinylcyclohexa-2,4-diene-1-carboxylate <=> 2-Succinylbenzoate. 2-Succinylbenzoate + H2O <=> (1R,6R)-6-Hydroxy-2-succinylcyclohexa-2,4-diene-1-carboxylate (R04031, EC 4.2.1.113). Catalysed by o-succinylbenzoate synthase: A361_08040, A361_14900, A361_16095, A361_22860, A361_29075.
5) 2-Succinylbenzoate <=> 2-Succinylbenzoyl-CoA. ATP + 2-Succinylbenzoate + CoA <=> AMP + Diphosphate + 2-Succinylbenzoyl-CoA (R04030, EC 6.2.1.26). Catalysed by o-succinylbenzoate---CoA ligase: A361_22865.
6) 2-Succinylbenzoyl-CoA <=> 1,4-Dihydroxy-2-naphthoyl-CoA. 2-Succinylbenzoyl-CoA <=> 1,4-Dihydroxy-2-naphthoyl-CoA + H2O (R07263, EC 4.1.3.36). Catalysed by naphthoate synthase: A361_22870.
7) 1,4-Dihydroxy-2-naphthoyl-CoA <=> 1,4-Dihydroxy-2-naphthoate. 1,4-Dihydroxy-2-naphthoyl-CoA + H2O <=> 1,4-Dihydroxy-2-naphthoate + CoA (R07262, EC 3.1.2.28). Catalysed by 1,4-dihydroxy-2-naphthoyl-CoA hydrolase: A361_23580.
8) 1,4-Dihydroxy-2-naphthoate + all-trans-Polyprenyl diphosphate <=> Demethylmenaquinol. all-trans-Polyprenyl diphosphate + 1,4-Dihydroxy-2-naphthoate <=> Demethylmenaquinol + Diphosphate + CO2 (R10757, EC 2.5.1.74). Catalysed by 1,4-dihydroxy-2-naphthoate polyprenyltransferase: A361_22890.
9) Demethylmenaquinol <=> Menaquinol. Demethylmenaquinol + S-Adenosyl-L-methionine <=> Menaquinol + S-Adenosyl-L-homocysteine (R09736, EC 2.1.1.163). Catalysed by demethylmenaquinone methyltransferase / 2-methoxy-6-polyprenyl-1,4-benzoquinol methylase: A361_19475.

[Reaction sequence 15 (genes listed for only part of it)]
1) L-Aspartate <=> 4-Phospho-L-aspartate. Reaction R00480 (A361_02195, A361_09990, A361_21955), as in step 1 of reaction sequence 11.
2) 4-Phospho-L-aspartate <=> L-Aspartate 4-semialdehyde. Reaction R02291 (A361_09985), as in step 2 of reaction sequence 11.
3) L-Aspartate 4-semialdehyde <=> L-Homoserine. L-Homoserine + NAD+ <=> L-Aspartate 4-semialdehyde + NADH + H+ (R01773, EC 1.1.1.3). Catalysed by homoserine dehydrogenase: A361_06425, A361_15525, A361_23755. Alternatively: L-Homoserine + NADP+ <=> L-Aspartate 4-semialdehyde + NADPH + H+ (R01775, EC 1.1.1.3). Catalysed by homoserine dehydrogenase: A361_06425, A361_15525, A361_23755.
4) L-Homoserine <=> O-Succinyl-L-homoserine. Succinyl-CoA + L-Homoserine <=> CoA + O-Succinyl-L-homoserine (R01777, EC 2.3.1.46). Catalysed by homoserine O-succinyltransferase/O-acetyltransferase: A361_18955.
5) O-Succinyl-L-homoserine <=> L-Cystathionine. O-Succinyl-L-homoserine + L-Cysteine <=> L-Cystathionine + Succinate (R03260, EC 2.5.1.48). Catalysed by cystathionine gamma-synthase: A361_13075, A361_15535.
6) From the product of step 3: L-Homoserine <=> O-Phospho-L-homoserine. ATP + L-Homoserine <=> ADP + O-Phospho-L-homoserine (R01771, EC 2.7.1.39). Catalysed by homoserine kinase: A361_23745.
7) O-Phospho-L-homoserine <=> L-Cystathionine. Reaction R13363. No gene is listed for this step.
8) L-Cystathionine <=> L-Homocysteine. L-Cystathionine + H2O <=> L-Homocysteine + Ammonia + Pyruvate (R01286, EC 4.4.1.13). Catalysed by cysteine-S-conjugate beta-lyase: A361_13080; cysteine-S-conjugate beta-lyase: A361_23485.
9) L-Homocysteine <=> L-Methionine. 5-Methyltetrahydrofolate + L-Homocysteine <=> Tetrahydrofolate + L-Methionine (R00946, EC 2.1.1.13). Catalysed by 5-methyltetrahydrofolate--homocysteine methyltransferase: A361_13090; methionine synthase / methylenetetrahydrofolate reductase (NADH): A361_13085.

[Reaction sequence 16]
1) D-Glyceraldehyde 3-phosphate + Pyruvate <=> 1-Deoxy-D-xylulose 5-phosphate. Pyruvate + D-Glyceraldehyde 3-phosphate <=> 1-Deoxy-D-xylulose 5-phosphate + CO2 (R05636, EC 2.2.1.7). Catalysed by 1-deoxy-D-xylulose-5-phosphate synthase: A361_20165.
2) 1-Deoxy-D-xylulose 5-phosphate <=> 2-C-Methyl-D-erythritol 4-phosphate. 2-C-Methyl-D-erythritol 4-phosphate + NADP+ <=> 1-Deoxy-D-xylulose 5-phosphate + NADPH + H+ (R05688, EC 1.1.1.267). Catalysed by 1-deoxy-D-xylulose-5-phosphate reductoisomerase: A361_09880.
3) 2-C-Methyl-D-erythritol 4-phosphate <=> 4-(Cytidine 5'-diphospho)-2-C-methyl-D-erythritol. 2-C-Methyl-D-erythritol 4-phosphate + CTP <=> 4-(Cytidine 5'-diphospho)-2-C-methyl-D-erythritol + Diphosphate (R05633, EC 2.7.7.60). Catalysed by 2-C-methyl-D-erythritol 4-phosphate cytidylyltransferase: A361_00610.
4) 4-(Cytidine 5'-diphospho)-2-C-methyl-D-erythritol <=> 2-Phospho-4-(cytidine 5'-diphospho)-2-C-methyl-D-erythritol. 4-(Cytidine 5'-diphospho)-2-C-methyl-D-erythritol + ATP <=> 2-Phospho-4-(cytidine 5'-diphospho)-2-C-methyl-D-erythritol + ADP (R05634, EC 2.7.1.148). Catalysed by 4-diphosphocytidyl-2-C-methyl-D-erythritol kinase: ipk (A361_00300).
5) 2-Phospho-4-(cytidine 5'-diphospho)-2-C-methyl-D-erythritol <=> 2-C-Methyl-D-erythritol 2,4-cyclodiphosphate. 2-Phospho-4-(cytidine 5'-diphospho)-2-C-methyl-D-erythritol <=> 2-C-Methyl-D-erythritol 2,4-cyclodiphosphate + CMP (R05637, EC 4.6.1.12). Catalysed by 2-C-methyl-D-erythritol 2,4-cyclodiphosphate synthase: A361_00615.
6) 2-C-Methyl-D-erythritol 2,4-cyclodiphosphate <=> 1-Hydroxy-2-methyl-2-butenyl 4-diphosphate. 2-C-Methyl-D-erythritol 2,4-cyclodiphosphate + 2 Reduced ferredoxin <=> 1-Hydroxy-2-methyl-2-butenyl 4-diphosphate + H2O + 2 Oxidized ferredoxin (R08689, EC 1.17.7.1). Catalysed by (E)-4-hydroxy-3-methylbut-2-enyl-diphosphate synthase: A361_20960. Alternatively: 1-Hydroxy-2-methyl-2-butenyl 4-diphosphate + H2O + Oxidized flavodoxin <=> 2-C-Methyl-D-erythritol 2,4-cyclodiphosphate + Reduced flavodoxin (R10859, EC 1.17.7.3). Catalysed by (E)-4-hydroxy-3-methylbut-2-enyl-diphosphate synthase: A361_20960.
7) 1-Hydroxy-2-methyl-2-butenyl 4-diphosphate <=> Isopentenyl diphosphate. 1-Hydroxy-2-methyl-2-butenyl 4-diphosphate + 2 Reduced ferredoxin + 2 H+ <=> Isopentenyl diphosphate + 2 Oxidized ferredoxin + H2O (R05884, EC 1.17.7.4). Catalysed by 4-hydroxy-3-methylbut-2-en-1-yl diphosphate reductase: A361_21020.
8) Isopentenyl diphosphate <=> Dimethylallyl diphosphate (R01123, EC 5.3.3.2). Catalysed by isopentenyl-diphosphate Delta-isomerase: A361_19545.

[Reaction sequence 17]
1) L-Glutamyl-tRNA(Glu) <=> (S)-4-Amino-5-oxopentanoate. L-Glutamyl-tRNA(Glu) + NADPH + H+ <=> (S)-4-Amino-5-oxopentanoate + tRNA(Glu) + NADP+ (R04109, EC 1.2.1.70). Catalysed by glutamyl-tRNA reductase: A361_21790.
2) (S)-4-Amino-5-oxopentanoate <=> 5-Aminolevulinate. 5-Aminolevulinate <=> (S)-4-Amino-5-oxopentanoate (R02272, EC 5.4.3.8). Catalysed by glutamate-1-semialdehyde 2,1-aminomutase: A361_06165, A361_21765.
3) 5-Aminolevulinate <=> Porphobilinogen. 2 5-Aminolevulinate <=> Porphobilinogen + 2 H2O (R00036, EC 4.2.1.24). Catalysed by porphobilinogen synthase: A361_21770.
4) Porphobilinogen <=> Hydroxymethylbilane. 4 Porphobilinogen + H2O <=> Hydroxymethylbilane + 4 Ammonia (R00084, EC 2.5.1.61). Catalysed by hydroxymethylbilane synthase: A361_21780.
5) Hydroxymethylbilane <=> Uroporphyrinogen III. Hydroxymethylbilane <=> Uroporphyrinogen III + H2O (R03165, EC 4.2.1.75). Catalysed by uroporphyrinogen-III synthase: A361_11570, A361_21775.
6) Uroporphyrinogen III <=> Coproporphyrinogen III. Uroporphyrinogen III <=> Coproporphyrinogen III + 4 CO2 (R03197, EC 4.1.1.37). Catalysed by uroporphyrinogen decarboxylase: A361_07045.
7) Coproporphyrinogen III <=> Coproporphyrin III. Coproporphyrinogen III + 3 Oxygen <=> Coproporphyrin III + 3 Hydrogen peroxide (R04178, EC 1.3.3.15). Catalysed by protoporphyrinogen/coproporphyrinogen III oxidase: A361_05835, A361_07055.
8) Coproporphyrin III <=> Fe-coproporphyrin III. Fe-coproporphyrin III + 2 H+ <=> Coproporphyrin III + Fe2+ (R11329, EC 4.99.1.9). Catalysed by protoporphyrin/coproporphyrin ferrochelatase: A361_07050.
9) Fe-coproporphyrin III <=> Heme. Fe-coproporphyrin III + 2 Hydrogen peroxide <=> Heme + 2 CO2 + 4 H2O (R11522, EC 1.3.98.5). Catalysed by hydrogen peroxide-dependent heme synthase: A361_26270.

[Reaction sequence 18]
1) ADP <=> dADP. dADP + Thioredoxin disulfide + H2O <=> Thioredoxin + ADP (R02017, EC 1.17.4.1). Catalysed by ribonucleoside-diphosphate reductase alpha chain: A361_18270, A361_20300; ribonucleoside-diphosphate reductase beta chain: A361_18265.
2) dADP <=> dATP. ATP + dADP <=> ADP + dATP (R01137, EC 2.7.4.6). Catalysed by nucleoside-diphosphate kinase: A361_19465.
3) New starting compound: GDP <=> dGDP. dGDP + Thioredoxin disulfide + H2O <=> GDP + Thioredoxin (R02019, EC 1.17.4.1). Catalysed by ribonucleoside-diphosphate reductase alpha chain: A361_18270, A361_20300; ribonucleoside-diphosphate reductase beta chain: A361_18265.
4) dGDP <=> dGTP. ATP + dGDP <=> ADP + dGTP (R01857, EC 2.7.4.6). Catalysed by nucleoside-diphosphate kinase: A361_19465.
5) New starting compound: CDP <=> dCDP. dCDP + Thioredoxin disulfide + H2O <=> Thioredoxin + CDP (R02024, EC 1.17.4.1). Catalysed by ribonucleoside-diphosphate reductase alpha chain: A361_18270, A361_20300; ribonucleoside-diphosphate reductase beta chain: A361_18265.
6) dCDP <=> dCTP. ATP + dCDP <=> ADP + dCTP (R02326, EC 2.7.4.6). Catalysed by nucleoside-diphosphate kinase: A361_19465.
7) New starting compound: UDP <=> dUDP. dUDP + Thioredoxin disulfide + H2O <=> Thioredoxin + UDP (R02018, EC 1.17.4.1). Catalysed by ribonucleoside-diphosphate reductase alpha chain: A361_18270, A361_20300; ribonucleoside-diphosphate reductase beta chain: A361_18265.
8) dUDP <=> dUTP. ATP + dUDP <=> ADP + dUTP (R02331, EC 2.7.4.6). Catalysed by nucleoside-diphosphate kinase: A361_19465.

[Reaction sequence 19]
1) L-Glutamyl-tRNA(Glu) <=> (S)-4-Amino-5-oxopentanoate. Reaction R04109 (A361_21790), as in step 1 of reaction sequence 17.
2) (S)-4-Amino-5-oxopentanoate <=> 5-Aminolevulinate. Reaction R02272 (A361_06165, A361_21765), as in step 2 of reaction sequence 17.
3) 5-Aminolevulinate <=> Porphobilinogen. Reaction R00036 (A361_21770), as in step 3 of reaction sequence 17.
4) Porphobilinogen <=> Hydroxymethylbilane. Reaction R00084 (A361_21780), as in step 4 of reaction sequence 17.
5) Hydroxymethylbilane <=> Uroporphyrinogen III. Reaction R03165 (A361_11570, A361_21775), as in step 5 of reaction sequence 17.
6) Uroporphyrinogen III <=> Precorrin 2. 2 S-Adenosyl-L-methionine + Uroporphyrinogen III <=> 2 S-Adenosyl-L-homocysteine + Precorrin 2 (R03194, EC 2.1.1.107). Catalysed by uroporphyrin-III C-methyltransferase: A361_13650, A361_15100.
7) Precorrin 2 <=> Sirohydrochlorin. Precorrin 2 + NAD+ <=> Sirohydrochlorin + NADH + H+ (R03947, EC 1.3.1.76). Catalysed by precorrin-2 dehydrogenase: A361_13640, A361_15105.
8) Sirohydrochlorin <=> Siroheme. Siroheme + 2 H+ <=> Fe2+ + Sirohydrochlorin (R02864, EC 4.99.1.4). Catalysed by sirohydrochlorin ferrochelatase: A361_13645.

[Reaction sequence 20]
1) GTP <=> Formamidopyrimidine nucleoside triphosphate. Reaction R00428 (A361_19490), as in step 1 of reaction sequence 4.
2) Formamidopyrimidine nucleoside triphosphate <=> 2,5-Diaminopyrimidine nucleoside triphosphate. Reaction R05046 (A361_19490), as in step 2 of reaction sequence 4.
3) 2,5-Diaminopyrimidine nucleoside triphosphate <=> 2,5-Diamino-6-(5'-triphosphoryl-3',4'-trihydroxy-2'-oxopentyl)-amino-4-oxopyrimidine. Reaction R05048 (A361_19490), as in step 3 of reaction sequence 4.
4) 2,5-Diamino-6-(5'-triphosphoryl-3',4'-trihydroxy-2'-oxopentyl)-amino-4-oxopyrimidine <=> 7,8-Dihydroneopterin 3'-triphosphate. Reaction R04639 (A361_19490), as in step 4 of reaction sequence 4.
5) 7,8-Dihydroneopterin 3'-triphosphate <=> 6-Carboxy-5,6,7,8-tetrahydropterin. 7,8-Dihydroneopterin 3'-triphosphate + H2O <=> 6-Carboxy-5,6,7,8-tetrahydropterin + Acetaldehyde + Triphosphate (R09959, EC 4.1.2.50). Catalysed by 6-pyruvoyltetrahydropterin/6-carboxytetrahydropterin synthase: A361_13245.
6) 6-Carboxy-5,6,7,8-tetrahydropterin <=> 7-Carboxy-7-carbaguanine. 6-Carboxy-5,6,7,8-tetrahydropterin <=> 7-Carboxy-7-carbaguanine + Ammonia (R10002, EC 4.3.99.3). Catalysed by 7-carboxy-7-deazaguanine synthase: A361_13240.
7) 7-Carboxy-7-carbaguanine <=> 7-Cyano-7-carbaguanine. 2 ATP + Ammonia + 7-Carboxy-7-carbaguanine <=> 2 AMP + 2 Diphosphate + 7-Cyano-7-carbaguanine (R09978, EC 6.3.4.20). Catalysed by 7-cyano-7-deazaguanine synthase: A361_13250.
8) 7-Cyano-7-carbaguanine <=> 7-Aminomethyl-7-carbaguanine. 7-Aminomethyl-7-carbaguanine + 2 NADP+ <=> 7-Cyano-7-carbaguanine + 2 NADPH + 2 H+ (R07605, EC 1.7.1.13). Catalysed by 7-cyano-7-deazaguanine reductase: A361_05465.

[Reaction sequence 21]
1) Phosphoenolpyruvate + D-Erythrose 4-phosphate <=> 2-Dehydro-3-deoxy-D-arabino-heptonate 7-phosphate. Phosphoenolpyruvate + D-Erythrose 4-phosphate + H2O <=> 2-Dehydro-3-deoxy-D-arabino-heptonate 7-phosphate + Orthophosphate (R01826, EC 2.5.1.54). Catalysed by 3-deoxy-7-phosphoheptulonate synthase / chorismate mutase: A361_22480.
2) 2-Dehydro-3-deoxy-D-arabino-heptonate 7-phosphate <=> 3-Dehydroquinate. 2-Dehydro-3-deoxy-D-arabino-heptonate 7-phosphate <=> 3-Dehydroquinate + Orthophosphate (R03083, EC 4.2.3.4). Catalysed by 3-dehydroquinate synthase: A361_19450.
3) 3-Dehydroquinate <=> 3-Dehydroshikimate. 3-Dehydroquinate <=> 3-Dehydroshikimate + H2O (R03084, EC 4.2.1.10). Catalysed by 3-dehydroquinate dehydratase II: A361_20270.
4) 3-Dehydroshikimate <=> Shikimate. Shikimate + NADP+ <=> 3-Dehydroshikimate + NADPH + H+ (R02413, EC 1.1.1.25). Catalysed by shikimate dehydrogenase: A361_21285.
5) Shikimate <=> Shikimate 3-phosphate. ATP + Shikimate <=> ADP + Shikimate 3-phosphate (R02412, EC 2.7.1.71). Catalysed by shikimate kinase: A361_20345.
6) Shikimate 3-phosphate <=> 5-O-(1-Carboxyvinyl)-3-phosphoshikimate. Phosphoenolpyruvate + Shikimate 3-phosphate <=> Orthophosphate + 5-O-(1-Carboxyvinyl)-3-phosphoshikimate (R03460, EC 2.5.1.19). Catalysed by 3-phosphoshikimate 1-carboxyvinyltransferase: A361_19430.
7) 5-O-(1-Carboxyvinyl)-3-phosphoshikimate <=> Chorismate. 5-O-(1-Carboxyvinyl)-3-phosphoshikimate <=> Chorismate + Orthophosphate (R01714, EC 4.2.3.5). Catalysed by chorismate synthase: A361_19455.

[Reaction sequence 22]
1) L-Aspartate <=> Iminoaspartate. L-Aspartate + Oxygen <=> Iminoaspartate + Hydrogen peroxide (R00481, EC 1.4.3.16). Catalysed by L-aspartate oxidase: A361_21620. Alternatively: L-Aspartate + NAD+ <=> Iminoaspartate + NADH + H+ (R07410, EC 1.4.1.21). Catalysed by aspartate dehydrogenase: A361_11420, A361_14270. Alternatively: L-Aspartate + NADP+ <=> Iminoaspartate + NADPH + H+ (R07407, EC 1.4.1.21). Catalysed by aspartate dehydrogenase: A361_11420, A361_14270.
2) Iminoaspartate <=> Quinolinate. Quinolinate + 2 H2O + Orthophosphate <=> Iminoaspartate + Glycerone phosphate (R04292, EC 2.5.1.72). Catalysed by quinolinate synthase: A361_21610.
3) Quinolinate <=> Nicotinate D-ribonucleotide. Nicotinate D-ribonucleotide + Diphosphate + CO2 <=> Quinolinate + 5-Phospho-alpha-D-ribose 1-diphosphate (R03348, EC 2.4.2.19). Catalysed by nicotinate-nucleotide pyrophosphorylase (carboxylating): A361_21615.
4) Nicotinate D-ribonucleotide <=> Deamino-NAD+. ATP + Nicotinate D-ribonucleotide <=> Diphosphate + Deamino-NAD+ (R03005, EC 2.7.7.1, 2.7.7.18). Catalysed by nicotinate-nucleotide adenylyltransferase: A361_21275; HTH-type transcriptional regulator, transcriptional repressor of NAD biosynthesis genes: A361_11045.
5) Deamino-NAD+ <=> NAD+. ATP + Deamino-NAD+ + Ammonia <=> AMP + Diphosphate + NAD+ (R00189, EC 6.3.1.5). Catalysed by NAD+ synthase: A361_12985.

Name of this pathway: Metabolic pathways - Cytobacillus oceanisediminis
KEGG pathway bon01100
